Reactions with no subsystem in an organism or community that the file does not name
Subsystem of 2016_01_18_meoh_models (marichards/methanococcus), a genome-scale metabolic model of an organism or community that the file does not name. It holds 38 reactions and 27 genes.

reaction | equation | compartment | EC | gene rule | PMID
rxn00245[c0]: R-Tartrate hydro-lyase | Tartrate → H2O + Oxaloacetate | cytosol | 4.2.1.32, 4.2.1.81 | mmp1548 or mmp0130 | -
rxn00258[c0]: Malonyl-CoA:pyruvate carboxyltransferase | Acetyl-CoA + Oxaloacetate → Pyruvate + Malonyl-CoA | cytosol | 2.1.3.1 | - | -
rxn04675[c0]: isochorismate:2-oxoglutarate:cyclodienyltransferase(decarboxylating, | CO2 + Pyruvate + SHCHC → H+ + 2-Oxoglutarate + Isochorismate | cytosol | 2.5.1.64, 4.1.1.71, 4.1.3.- | - | -
rxn01999[c0]: dTDP-4-amino-4,6-dideoxy-D-glucose:2-oxoglutarate aminotransferase | 2-Oxoglutarate + dTDP-4-amino-4,6-dideoxy-D-glucose ⇌ L-Glutamate + dTDP-4-oxo-6-deoxy-D-glucose | cytosol | 2.6.1.33 | mmp0351 | -
rxn07741[c0]: LL-2,6-diaminoheptanedioate:2-Oxoglutarate aminotransferase | H+ + H2O + L-Glutamate + tetrahydrodipicolinate ⇌ 2-Oxoglutarate + LL-2,6-Diaminopimelate | cytosol | 4.2.1.- | mmp1527 | -
rxn05109[c0]: Citramalate_synthase | Acetyl-CoA + H2O + Pyruvate → H+ + CoA + Citramalate | cytosol | 2.3.3.-, 2.3.1.182 | mmp1018 | -
rxn02749[c0]: (R)-2-Methylmalate hydro-lyase | Citramalate ⇌ H2O + Citraconate | cytosol | 4.2.1.35 | mmp1149 | -
rxn02751[c0]: Isopropylmalate_isomerase | 2 H+ + H2O + Citraconate ⇌ H2 + D-erythro-3-Methylmalate | cytosol | - | mmp1480 | -
rxn00735[c0]: Methylmalate_dehydrogenase | NAD + H2 + D-erythro-3-Methylmalate ⇌ 2 H+ + CO2 + NADH + 2-Oxobutyrate | cytosol | 1.1.1.85 | mmp0539 | -
rxn08043[c0]: 2-aceto-2-hydroxybutanoate synthase | H+ + Pyruvate + 2-Oxobutyrate → CO2 + 2-Aceto-2-hydroxybutanoate | cytosol | 4.1.3.18 | mmp0650 or mmp0651 | -
rxn08764[c0]: ketol-acid reductoisomerase (2-Acetolactate) | H+ + NADPH + 2-Aceto-2-hydroxybutanoate ⇌ NADP + 2,3-Dihydroxy-3-methylvalerate | cytosol | 1.1.1.86 | mmp0654 | -
CODH: Carbon monoxide dehydrogenase | 3 H+ + CO2 + Reducedferredoxin ⇌ H2O + Oxidizedferredoxin + 0.5 H2 + CO | cytosol | - | mmp0979 and mmp0980 and mmp0981 and mmp0982 and mmp0983 and mmp0984 and mmp0985 | -
ACS: Acetyl-CoA synthase | CoA + 5-Methyl-H4MPT + 0.5 H2 + CO ⇌ H+ + Acetyl-CoA + H4MPT | cytosol | 6.2.1.1 | mmp0979 and mmp0980 and mmp0981 and mmp0982 and mmp0983 and mmp0984 and mmp0985 | -
rxn05744[c0]: b-ketoacyl synthetase (n-C14:0) | 17 H+ + Acetyl-CoA + 12 NADPH + 6 Malonyl-CoA → 6 CO2 + 7 CoA + 5 H2O + 12 NADP + Myristic acid | cytosol | 2.3.1.41 | - | -
rxn09433[c0]: fatty acid synthase (n-C16:0) | 3 H+ + 2 NADPH + Myristic acid + Malonyl-CoA → CO2 + CoA + H2O + 2 NADP + Palmitate | cytosol | 2.3.1.85 | - | -
rxn09429[c0]: fatty acid synthase (n-C18:0) | 3 H+ + 2 NADPH + Palmitate + Malonyl-CoA → CO2 + CoA + H2O + 2 NADP + ocdca | cytosol | 2.3.1.85 | - | -
rxn08019[c0]: acyl-[acyl-carrier-protein] synthetase  (n-C18:0) | H+ + ATP + ocdca + ACP → PPi + AMP + Octadecanoyl-ACP | cytosol | 6.2.1.20 | - | -
rxn10954[c0]: C180SN | 7 CO2 + 8 H2O + 16 NADP + 7 ACP + Octadecanoyl-ACP → 23 H+ + 16 NADPH + 7 Malonyl-acyl-carrierprotein- + Acetoacetyl-ACP | cytosol | - | - | -
rxn08766[c0]: beta-ketoacyl-ACP synthase (2) | CO2 + CoA + Acetoacetyl-ACP → H+ + Acetyl-CoA + Malonyl-acyl-carrierprotein- | cytosol | 2.3.1.180 | mmp1211 | -
rxn02430[c0]: Dihydromethanopterin reductase | H+ + NADPH + 7,8-Dihydromethanopterin ⇌ NADP + H4MPT | cytosol | 1.5.1.47 | - | -
rxn00249[c0]: (S)-Malate:NADP+ oxidoreductase | H+ + NADPH + Oxaloacetate → NADP + L-Malate | cytosol | 1.1.1.82 | mmp0645 | -
rxn01208[c0]: 2-Oxo-4-methyl-3-carboxypentanoate decarboxylation | H+ + 2-isopropyl-3-oxosuccinate → CO2 + 4MOP | cytosol | - | - | -
rxn13477[c0]: Hexaprenyl-pyrophosphate-synthase | 3 PPi + all-trans-Hexaprenyl diphosphate → 3 Isopentenyldiphosphate + Farnesyldiphosphate | cytosol | 2.5.1.83 | - | -
rxn02269[c0]: (S)-3-methyl-2-oxopentanoate:NAD+ 2-oxidoreductase | CoA + NAD + 3MOP → CO2 + NADH + 2-Methylbutyryl-CoA | cytosol | 1.2.1.25 | mmp1259 | -
rxn00119[c0]: ATP:nucleoside-phosphate phosphotransferase | ATP + UMP → ADP + UDP | cytosol | 2.7.4.4, 2.7.4.14, 2.7.4.22, 2.7.4.- | mmp0385 | -
rxn00833[c0]: 5'-Inosinate phosphoribohydrolase | ribose-5-phosphate + HYXN → H2O + IMP | cytosol | 3.2.2.12 | - | -
rxn08349[c0]: 2,3-diketo-5-methylthio-1-phosphopentane degradation reaction | 3 H2O + 2 NAD + 2,3-diketo5-methylthio-1-phosphopentane → 5 H+ + Phosphate + Formate + 2 NADH + 4-methylthio 2-oxobutyrate | cytosol | - | - | -
rxn05023[c0]: rxn05023 | H2O + 1,4-Dihydroxy-2-naphthoyl-CoA → H+ + CoA + 1-4-Dihydroxy-2-naphthoate | cytosol | 3.1.2.- | - | -
rxn05909[c0]: L-Serine hydro-lyase (adding homocysteine) | H2S + L-Serine → H2O + L-Cysteine | cytosol | 4.2.1.22 | - | -
Tfr: Thiol:fumarate reductase | Fumarate + CoM + HTP → Succinate + CoM-S-S-CoB | cytosol | - | mmp1277 and mmp1067 | -
FNO: F420:NADP oxidoreductase | NADP + Reduced coenzyme F420 ⇌ H+ + NADPH + Coenzyme F420 | cytosol | - | mmp1550 | -
rxn02377[c0]: UDP-N-acetyl-D-mannosamine:NAD+ 1-oxidoreductase | H2O + 2 NAD + UDP-N-acetyl-D-mannosamine ⇌ 3 H+ + 2 NADH + UDP-N-acetyl-D-mannosaminouronate | cytosol | 1.1.1.- | mmp0706 | -
rxn00149[c0]: Pyruvaldehyde:NAD+ oxidoreductase | H2O + NAD + 2-Oxopropanal → 2 H+ + NADH + Pyruvate | cytosol | 1.2.1.22, 1.2.1.23 | - | -
rxn00150[c0]: Pyruvaldehyde:NADP+ oxidoreductase | H2O + NADP + 2-Oxopropanal → 2 H+ + NADPH + Pyruvate | cytosol | 1.2.1.49 | - | -
rxn01217[c0]: dCMP aminohydrolase | H+ + H2O + dCMP → NH3 + dUMP | cytosol | 3.5.4.12 | mmp1426 | -
rxn10570[c0]: Methanol diffusion | Methanol [extracellular space] ⇌ Methanol [cytosol] | several | - | - | -
rxn10568[c0]: Methanol: coenzyme M methyltransferase | CoM + Methanol ⇌ H2O + Methyl CoM | cytosol | 2.1.1.-, 2.1.1.90 | - | -
EX_cpd00116[e0]: EX_Methanol[e0] | Methanol [extracellular space] + 0.0302 dG ⇌ | several | - | - | -

Genes: mmp1548, mmp0130, mmp0351, mmp1211, mmp1259, mmp0385, mmp1527, mmp1018, mmp1149, mmp1480, mmp0539, mmp0650, mmp0651, mmp0654, mmp0645, mmp1277, mmp1067, mmp0979, mmp0980, mmp0981, mmp0982, mmp0983, mmp0984, mmp0985, mmp1550, mmp0706, mmp1426